One subsystem of 2872_or_mb1_mdr_rdr_dp_mb2_lib_bz_fix (JorgeAEP/JorgeEspejel_MasterThesis), a genome-scale metabolic model of an organism or community that the file does not name: 3 reactions and 3 genes.
The model file names no subsystems; reactions are grouped by the subsystem or pathway that their identifiers have in BiGG, VMH, KEGG or MetaCyc, so a group may be only a fragment of its pathway.

1. D Fructose 1 phosphate D glyceraldehyde 3 phosphate lyase, EC 4.1.2.13
   D-Fructose 1-phosphate <-> Dihydroxyacetone phosphate + D-Glyceraldehyde  (cytosol)
   Genes: JOKHFD_02781

2. Mannose 1 phosphate guanylyltransferase, EC 2.7.7.13
   GTP + H+ + D-Mannose 1-phosphate -> GDP-D-mannose + Diphosphate  (cytosol)
   Genes: JOKHFD_01192

3. D sorbitol dehydrogenase  D fructose producing, EC 1.1.1.14, 1.1.1.15
   NAD+ + D-Sorbitol -> D-Fructose + H+ + NADH  (cytosol)
   Genes: JOKHFD_00828

Subsystem: Fructose and mannose metabolism